Glycine, serine, alanine, and threonine metabolism in Streptococcus pneumoniae GA41317
Subsystem of AGORA2 Streptococcus pneumoniae GA41317, a genome-scale metabolic model of Streptococcus pneumoniae GA41317, version 2.01. It holds 12 reactions and 10 genes.

reaction | equation | compartment | EC | gene rule | PMID
ASPKi: aspartate kinase, irreversible | L-aspartate + ATP → 4-Phospho-L-aspartate + ADP | cytosol | - | 760810.3.439.peg | -
ASAD: aspartate-semialdehyde dehydrogenase | L-Aspartate 4-semialdehyde + NADP+ + phosphate ⇌ 4-Phospho-L-aspartate + H+ + NADPH | cytosol | 1.2.1.11 | 760810.3.1158_2.peg | -
CHOLSH: Choline sulfate sulfohydrolase | Choline sulfate + H2O → Choline + H+ + sulfate | cytosol | 3.1.6.6 | SPAR69_RS11680 | -
HSDx: homoserine dehydrogenase (NADH) | L-homoserine + NAD+ ⇌ L-Aspartate 4-semialdehyde + H+ + NADH | cytosol | 1.1.1.3 | 760810.3.1352.peg | -
HSDy: homoserine dehydrogenase (NADPH) | L-homoserine + NADP+ ⇌ L-Aspartate 4-semialdehyde + H+ + NADPH | cytosol | 1.1.1.3 | 760810.3.1352.peg | -
HSK: homoserine kinase | ATP + L-homoserine → ADP + H+ + O-phosphonato-L-homoserine(2-) | cytosol | 2.7.1.39 | 760810.3.1351_6.peg | -
THRS: Threonine Synthase | H2O + O-phosphonato-L-homoserine(2-) → phosphate + L-threonine | cytosol | 4.2.3.1 | 760810.3.2044.peg | -
THRD_L: L-Threonine Deaminase | L-threonine → 2-Oxobutanoate + Ammonium | cytosol | 4.3.1.19 | 760810.3.473_1.peg | -
PGCDr: 3-Phospho-D-glycerateNAD+ 2-oxidoreductase | 3-Phospho-D-glycerate + NAD+ ⇌ 3-phosphonatooxypyruvate(3-) + H+ + NADH | cytosol | 1.1.1.95 | - | -
PSERT: Phosphoserine Transaminase | 3-phosphonatooxypyruvate(3-) + L-glutamate → 2-Oxoglutarate + O-Phospho-L-serine | cytosol | 2.6.1.52 | - | -
PSP_L: Phosphoserine Phosphatase (L-Serine) | H2O + O-Phospho-L-serine → phosphate + L-serine | cytosol | 3.1.3.3 | 760810.3.1038_4.peg or 760810.3.1039_4.peg | -
GHMT2r: Glycine Hydroxymethyltransferase, Reversible | L-serine + 5,6,7,8-Tetrahydrofolate ⇌ Glycine + H2O + 5,10-Methylenetetrahydrofolate | cytosol | 2.1.2.1 | 760810.3.1148.peg | -

Genes: 760810.3.1158_2.peg, 760810.3.439.peg, SPAR69_RS11680, 760810.3.1148.peg, 760810.3.1352.peg, 760810.3.1351_6.peg, 760810.3.1038_4.peg, 760810.3.1039_4.peg, 760810.3.473_1.peg, 760810.3.2044.peg